One subsystem of P1_G3 (Mvgnu/glyclact), a genome-scale metabolic model of an organism or community that the file does not name: 3 reactions.
The model file names no subsystems; reactions are grouped by the subsystem or pathway that their identifiers have in BiGG, VMH, KEGG or MetaCyc, so a group may be only a fragment of its pathway.

- Acetamide [extracellular space] -> Acetamide [cytosol]. Acetamide transport, extracellular, no gene assigned. MetaNetX MNXR95496.
- Biotin [cytosol] <-> Biotin [extracellular space]. Release of biotin across the basolatral membrane, no gene assigned. Rhea 28458, 28459; MetaNetX MNXR96333.
- 2,3-Dihydroxybenzoate [cytosol] + H+ [cytosol] -> 2,3-dihydroxybenzoate [extracellular space]. DH23t, no gene assigned.

Subsystem: Transport of unknown mechanism